JX_bin_9_pep (JianfengLiu1/Biohydrogen_GEMs_iMeta): Central Metabolism
Organism: an organism or community that the file does not name
3 reactions and 4 genes.
The model file names no subsystems; reactions are grouped by the subsystem or pathway that their identifiers have in BiGG, VMH, KEGG or MetaCyc, so a group may be only a fragment of its pathway.

1. 1,3-propanediol dehydrogenase, EC 1.1.1.202
   3-Hydroxypropanal + H+ + NADH <-> 1,3-Propanediol + NAD+  (cytosol)
   Genes: JX_bin_9_GM000352

2. Fumarate reductase / succinate dehydrogenase (irreversible) (periplasmic, membrane potential dissipating)
   2 H+ [periplasm] + Menaquinone 8 [cytosol] + Succinate [cytosol] -> Fumarate [cytosol] + 2 H+ [cytosol] + Menaquinol 8 [cytosol]
   Genes: JX_bin_9_GM001375 and JX_bin_9_GM001376

3. Pyruvate,phosphate dikinase., EC 2.7.9.1
   ATP + Phosphate + Pyruvate -> AMP + H+ + Phosphoenolpyruvate + Diphosphate  (cytosol)
   Genes: JX_bin_9_GM000468